# Terpenoid backbone biosynthesis - Brucella melitensis NI
KEGG pathway bmw00900
Organism: Brucella melitensis NI (Prokaryotes > Bacteria > Alphaproteobacteria > Brucella)
The steps and any description are KEGG's general ones. This genome's genes are matched to them by orthology.
Class: Metabolism > Metabolism of terpenoids and polyketides

[C5 isoprenoid biosynthesis, non-mevalonate pathway (module M00096, partly present)]
Step 1: D-Glyceraldehyde 3-phosphate + Pyruvate <=> 1-Deoxy-D-xylulose 5-phosphate. Pyruvate + D-Glyceraldehyde 3-phosphate <=> 1-Deoxy-D-xylulose 5-phosphate + CO2 (R05636, EC 2.2.1.7). Catalysed by 1-deoxy-D-xylulose-5-phosphate synthase: BMNI_I0449.
Step 2: 1-Deoxy-D-xylulose 5-phosphate => 2-C-Methyl-D-erythritol 4-phosphate. Reaction R05688. No gene is listed for this step.
Step 3: 2-C-Methyl-D-erythritol 4-phosphate => 4-(Cytidine 5'-diphospho)-2-C-methyl-D-erythritol. 2-C-Methyl-D-erythritol 4-phosphate + CTP <=> 4-(Cytidine 5'-diphospho)-2-C-methyl-D-erythritol + Diphosphate (R05633, EC 2.7.7.60). Catalysed by 2-C-methyl-D-erythritol 4-phosphate cytidylyltransferase / 2-C-methyl-D-erythritol 2,4-cyclodiphosphate synthase: BMNI_I1091.
Step 4: 4-(Cytidine 5'-diphospho)-2-C-methyl-D-erythritol => 2-Phospho-4-(cytidine 5'-diphospho)-2-C-methyl-D-erythritol. 4-(Cytidine 5'-diphospho)-2-C-methyl-D-erythritol + ATP <=> 2-Phospho-4-(cytidine 5'-diphospho)-2-C-methyl-D-erythritol + ADP (R05634, EC 2.7.1.148). Catalysed by 4-diphosphocytidyl-2-C-methyl-D-erythritol kinase: BMNI_I0411.
Step 5: 2-Phospho-4-(cytidine 5'-diphospho)-2-C-methyl-D-erythritol => 2-C-Methyl-D-erythritol 2,4-cyclodiphosphate. 2-Phospho-4-(cytidine 5'-diphospho)-2-C-methyl-D-erythritol <=> 2-C-Methyl-D-erythritol 2,4-cyclodiphosphate + CMP (R05637, EC 4.6.1.12). Catalysed by 2-C-methyl-D-erythritol 4-phosphate cytidylyltransferase / 2-C-methyl-D-erythritol 2,4-cyclodiphosphate synthase: BMNI_I1091.
Step 6: 2-C-Methyl-D-erythritol 2,4-cyclodiphosphate => 1-Hydroxy-2-methyl-2-butenyl 4-diphosphate. 2-C-Methyl-D-erythritol 2,4-cyclodiphosphate + 2 Reduced ferredoxin <=> 1-Hydroxy-2-methyl-2-butenyl 4-diphosphate + H2O + 2 Oxidized ferredoxin (R08689, EC 1.17.7.1). Catalysed by (E)-4-hydroxy-3-methylbut-2-enyl-diphosphate synthase: BMNI_I1702. Alternatively: 1-Hydroxy-2-methyl-2-butenyl 4-diphosphate + H2O + Oxidized flavodoxin <=> 2-C-Methyl-D-erythritol 2,4-cyclodiphosphate + Reduced flavodoxin (R10859, EC 1.17.7.3). Catalysed by (E)-4-hydroxy-3-methylbut-2-enyl-diphosphate synthase: BMNI_I1702.
Step 7: 1-Hydroxy-2-methyl-2-butenyl 4-diphosphate => Isopentenyl diphosphate. 1-Hydroxy-2-methyl-2-butenyl 4-diphosphate + 2 Reduced ferredoxin + 2 H+ <=> Isopentenyl diphosphate + 2 Oxidized ferredoxin + H2O (R05884, EC 1.17.7.4). Catalysed by 4-hydroxy-3-methylbut-2-en-1-yl diphosphate reductase: BMNI_I0487.
Step 8: Isopentenyl diphosphate <=> Dimethylallyl diphosphate. Reaction R01123. No gene is listed for this step.

[C10-C20 isoprenoid biosynthesis, bacteria (module M00364, partly present)]
Step 1: Dimethylallyl diphosphate + Isopentenyl diphosphate => Geranyl diphosphate. Dimethylallyl diphosphate + Isopentenyl diphosphate <=> Diphosphate + Geranyl diphosphate (R01658, EC 2.5.1.1). Catalysed by farnesyl diphosphate synthase: BMNI_I1701.
Step 2: Geranyl diphosphate + Isopentenyl diphosphate => trans,trans-Farnesyl diphosphate. Geranyl diphosphate + Isopentenyl diphosphate <=> Diphosphate + trans,trans-Farnesyl diphosphate (R02003, EC 2.5.1.10). Catalysed by farnesyl diphosphate synthase: BMNI_I1701.
Step 3: trans,trans-Farnesyl diphosphate + Isopentenyl diphosphate => Geranylgeranyl diphosphate. Reaction R02061. No gene is listed for this step.

[Further reactions]
* Acetyl-CoA <=> Acetoacetyl-CoA. 2 Acetyl-CoA <=> CoA + Acetoacetyl-CoA (R00238, EC 2.3.1.9). Catalysed by acetyl-CoA C-acetyltransferase: BMNI_II0741, BMNI_II0416, BMNI_I1696.
* trans-Anhydromevalonate 5-phosphate => Isopentenyl phosphate. trans-Anhydromevalonate 5-phosphate <=> Isopentenyl phosphate + CO2 (R12895, EC 4.1.1.126). Catalysed by flavin prenyltransferase: BMNI_II0281.
* 1-Hydroxy-2-methyl-2-butenyl 4-diphosphate => Dimethylallyl diphosphate. Dimethylallyl diphosphate + 2 Oxidized ferredoxin + H2O <=> 1-Hydroxy-2-methyl-2-butenyl 4-diphosphate + 2 Reduced ferredoxin + 2 H+ (R08210, EC 1.17.7.4). Catalysed by 4-hydroxy-3-methylbut-2-en-1-yl diphosphate reductase: BMNI_I0487.
* trans,trans-Farnesyl diphosphate => di-trans,poly-cis-Undecaprenyl diphosphate. trans,trans-Farnesyl diphosphate + 8 Isopentenyl diphosphate <=> di-trans,poly-cis-Undecaprenyl diphosphate + 8 Diphosphate (R06447, EC 2.5.1.31). Catalysed by undecaprenyl diphosphate synthase: BMNI_I1127.
* trans,trans-Farnesyl diphosphate => all-trans-Octaprenyl diphosphate. trans,trans-Farnesyl diphosphate + 5 Isopentenyl diphosphate <=> all-trans-Octaprenyl diphosphate + 5 Diphosphate (R09248, EC 2.5.1.90). Catalysed by octaprenyl-diphosphate synthase: BMNI_I0417.
